One subsystem of 43770.575 (emmamglass/PATHGENN), a genome-scale metabolic model of Corynebacterium striatum: 23 reactions and 29 genes.
The model file names no subsystems; reactions are grouped by the subsystem or pathway that their identifiers have in BiGG, VMH, KEGG or MetaCyc, so a group may be only a fragment of its pathway.
Gene identifiers with a prefix, such as cstr:CBE89_08310, appear to be sequence matches in KEGG and can belong to other species.

- L-Homoserine + NAD <-> L-Aspartate4-semialdehyde + NADH + H+ in the cytosol. Homoserine Dehydrogenase (EC 1.1.1.3), encoded by cstr:CBE89_08310.
- NADP + L-Homoserine <-> NADPH + H+ + L-Aspartate4-semialdehyde in the cytosol. Homoserine Dehydrogenase (EC 1.1.1.3), encoded by cstr:CBE89_08310.
- NADPH + H+ + 4-Phospho-L-aspartate <-> NADP + Phosphate + L-Aspartate4-semialdehyde in the cytosol. Aspartate-Semialdehyde Dehydrogenase (EC 1.2.1.11), encoded by kci:CKCE_0405 or cstr:CBE89_12840.
- ATP + L-Homoserine -> O-Phospho-L-homoserine + ADP + H+ in the cytosol. ATP:L-homoserine O-phosphotransferase (EC 2.7.1.39), encoded by cstr:CBE89_08305.
- H2O + O-Phospho-L-homoserine -> Phosphate + L-Threonine in the cytosol. O-Phospho-L-homoserine phospho-lyase (adding water) (EC 4.2.3.1, 4.2.99.2), encoded by cstr:CBE89_04785.
- L-Threonine -> NH3 + 2-Oxobutyrate in the cytosol. L-serine dehydratase (EC 4.3.1.19), encoded by cstr:CBE89_05225.
- L-Threonine <-> Glycine + Acetaldehyde in the cytosol. Threonine Aldolase (EC 4.1.2.5), encoded by cfc:CFLV_02615.
- Lipoylprotein + Glycine + H+ <-> S-Aminomethyldihydrolipoylprotein + CO2 in the cytosol. Glycine-Cleavage Complex (Lipoylprotein), Mitochondrial (EC 1.4.4.2), encoded by cstr:CBE89_04895.
- Tetrahydrofolate + S-Aminomethyldihydrolipoylprotein <-> NH3 + 5-10-Methylenetetrahydrofolate + Dihydrolipolprotein in the cytosol. S-Aminomethyldihydrolipoylprotein:(6S)-Tetrahydrofolate Aminomethyltransferase (Ammonia-Forming) (EC 2.1.2.10), encoded by msd:MYSTI_06963 or cstr:CBE89_04890.
- L-Serine + Tetrahydrofolate <-> H2O + Glycine + 5-10-Methylenetetrahydrofolate in the cytosol. 5,10-Methylenetetrahydrofolate:glycine hydroxymethyltransferase (EC 2.1.2.1), encoded by cstr:CBE89_08955.
- L-Allothreonine <-> Glycine + Acetaldehyde in the cytosol. Rxn0-5234.M.Chlamyexp.L-Allo-Threonine (EC 4.1.2.48, 4.1.2.49, 4.1.2.5), encoded by cfc:CFLV_02615.
- Dihydrolipolprotein + NAD <-> NADH + H+ + Lipoylprotein in the cytosol. dihydrolipoylprotein:NAD+ oxidoreductase (EC 1.8.1.4), encoded by cthm:CFE_2278 or lil:LA_2115 or dod:DCS32_12455 or fpf:DCC35_00095 or cstr:CBE89_12460.
- phosphoserine + 2-Oxoglutarate <-> 3-Phosphonooxypyruvate + L-Glutamate in the cytosol. 3Php Transaminase (EC 2.6.1.52), encoded by cstr:CBE89_09610.
- NAD + 3-Phosphoglycerate <-> NADH + H+ + 3-Phosphonooxypyruvate in the cytosol. Phosphoglycerate Dehydrogenase (EC 1.1.1.95), encoded by cstr:CBE89_07855.
- ATP + L-Aspartate <-> 4-Phospho-L-aspartate + ADP in the cytosol. Aspartate Kinase (EC 2.7.2.4), encoded by cstr:CBE89_12845.
- Betaine aldehyde + H2O + NAD <-> BET + NADH + 2 H+ in the cytosol. Betaine-Aldehyde Dehydrogenase (EC 1.2.1.8), encoded by cstr:CBE89_00460.
- H2O + NADP + Betaine aldehyde <-> NADPH + 2 H+ + BET in the cytosol. P-Cumic Alcohol:Nadp+ Oxidoreductase (EC 1.2.1.8), encoded by cstr:CBE89_00460.
- Creatine + H2O -> Urea + Sarcosine in the cytosol. Creatine amidinohydrolase (EC 3.5.3.3), encoded by cfn:CFAL_02435 or mamo:A6B35_32655.
- H2O + phosphoserine -> Phosphate + L-Serine in the cytosol. L-O-Phosphoserine phosphohydrolase (EC 3.1.3.3), encoded by cstr:CBE89_03360.
- L-Serine + Indoleglycerol phosphate <-> H2O + L-Tryptophan + Glyceraldehyde3-phosphate in the cytosol. Tryptophan Synthase (EC 4.2.1.20), encoded by cstr:CBE89_01260 or cstr:CBE89_01265.
- L-Serine -> NH3 + Pyruvate in the cytosol. L-Serine Ammonia-Lyase (EC 4.2.1.13, 4.3.1.17, 4.3.1.19), encoded by cstr:CBE89_05225 or cstr:CBE89_06565 or csp:WM42_2486.
- Ectoine + H2O <-> (2S)-2-acetamido-4-aminobutanoate in the cytosol. R09800 (EC 3.5.4.44), encoded by mamo:A6B35_24255.
- NAD + Glycerate <-> Hydroxypyruvate + NADH + H+ in the cytosol. D-Glycerate Dehydrogenase (EC 1.1.1.26, 1.1.1.29, 1.1.1.81), encoded by kro:BVG79_p1000110.

Genes: cstr:CBE89_04895, cthm:CFE_2278, lil:LA_2115, dod:DCS32_12455, fpf:DCC35_00095, cstr:CBE89_12460, cstr:CBE89_08310, cstr:CBE89_08305, cstr:CBE89_01260, cstr:CBE89_01265, cstr:CBE89_05225, cstr:CBE89_06565, csp:WM42_2486, cstr:CBE89_09610, cstr:CBE89_12845, cstr:CBE89_00460, cfn:CFAL_02435, mamo:A6B35_32655, cstr:CBE89_03360, cstr:CBE89_04785, cstr:CBE89_08955, cstr:CBE89_07855, kci:CKCE_0405, cstr:CBE89_12840, msd:MYSTI_06963, cstr:CBE89_04890, mamo:A6B35_24255, cfc:CFLV_02615, kro:BVG79_p1000110

Subsystem: Glycine, serine and threonine metabolism